Oxidative Phosphorylation in an organism or community that the file does not name
Subsystem of mutant_ilvE (IdunBurgos/SteadierCom-Case-Studies), a genome-scale metabolic model of an organism or community that the file does not name. It holds 52 reactions and 103 genes.
The model file names no subsystems; reactions are grouped by the subsystem or pathway that their identifiers have in BiGG, VMH, KEGG or MetaCyc, so a group may be only a fragment of its pathway.

1. Glycerol-3-phosphate dehydrogenase (ubiquinone-8) (G3PD5)
   Glycerol 3-phosphate + Ubiquinone-8 => Dihydroxyacetone phosphate + Ubiquinol-8  (cytosol)
   Genes: (glpC and glpB and glpA) or glpD
   Rhea 28753, 28752; MetaNetX MNXR99880

2. Gamma-butyrobetainyl-CoA: carnitine CoA transferase (CRNBTCT), EC 2.8.3.21
   Gamma-butyrobetainyl-CoA + L-Carnitine <=> L-Carnitinyl-CoA + Gamma-butyrobetaine  (cytosol)
   Genes: caiB
   Rhea 28420, 28418; KEGG R10644; MetaNetX MNXR96894

3. Crotonobetainyl-CoA: carnitine CoA transferase (CRNCBCT), EC 2.8.3.21
   L-Carnitine + Crotonobetainyl-CoA <=> L-Carnitinyl-CoA + Crotonobetaine  (cytosol)
   Genes: caiB
   Rhea 28527, 28529; KEGG R10643; MetaNetX MNXR96899

4. Carnityl-CoA dehydratse (CRNCDH), EC 4.2.1.149
   L-Carnitinyl-CoA <=> Crotonobetainyl-CoA + H2O  (cytosol)
   Genes: caiD
   Rhea 28339, 28341; KEGG R10675; MetaNetX MNXR96900

5. Carnitine-CoA racemase (CRNCAR), EC 5.1.1
   L-Carnitinyl-CoA <=> D-carnitinyl-CoA  (cytosol)
   Genes: caiD
   Rhea 30541, 30542; MetaNetX MNXR96896

6. Crotonobetaine-CoA Ligase (CTBTCAL2)
   ATP + CoA + Crotonobetaine => ADP + Crotonobetainyl-CoA + Phosphate  (cytosol)
   Genes: caiC
   Rhea 30081, 30079; MetaNetX MNXR96937

7. Thioredoxin reductase (NADPH) (TRDR), EC 1.8.1.9, 1.6.4.5
   H+ + NADPH + Oxidized thioredoxin => NADP+ + Reduced thioredoxin  (cytosol)
   Genes: (trxB and trxA) or (trxC and trxB)
   KEGG R02016; MetaNetX MNXR104766

8. NAD transhydrogenase (NADTRHD), EC 1.6.1.3, 1.6.1.2, 1.6.1.1
   NAD+ + NADPH => NADH + NADP+  (cytosol)
   Genes: sthA
   Rhea 11692, 11695; KEGG R00112; MetaNetX MNXR101898

9. NADH dehydrogenase (ubiquinone-8 ) (NADH5)
   H+ + NADH + Ubiquinone-8 => NAD+ + Ubiquinol-8  (cytosol)
   Genes: ndh or kefF or chrR or wrbA
   Rhea 29109, 29107; MetaNetX MNXR101872

10. NAD(P) transhydrogenase (periplasm) (THD2pp), EC 1.6.1.1
   2 H+ [periplasm] + NADH [cytosol] + NADP+ [cytosol] => 2 H+ [cytosol] + NAD+ [cytosol] + NADPH [cytosol]
   Genes: pntB and pntA
   MetaNetX MNXR104805

11. ATP synthase (four protons for one ATP) (periplasm) (ATPS4rpp), EC 3.6.3.14
   ADP [cytosol] + 4 H+ [periplasm] + Phosphate [cytosol] <=> ATP [cytosol] + H2O [cytosol] + 3 H+ [cytosol]
   Genes: (atpI and atpC and atpG and atpH and atpA and atpD and atpB and atpF and atpE) or (atpC and atpG and atpH and atpA and atpD and atpB and atpF and atpE)
   MetaNetX MNXR96136

12. Glucose dehydrogenase (ubiquinone-8 as acceptor) (periplasm) (GLCDpp)
   D-Glucose [periplasm] + H2O [periplasm] + Ubiquinone-8 [cytosol] => D-Gluconate [periplasm] + H+ [periplasm] + Ubiquinol-8 [cytosol]
   Genes: gcd or yliI
   MetaNetX MNXR100177

13. Cytochrome oxidase bd (ubiquinol-8: 2 protons) (periplasm) (CYTBDpp)
   2 H+ [cytosol] + 0.5 O2 [cytosol] + Ubiquinol-8 [cytosol] => H2O [cytosol] + 2 H+ [periplasm] + Ubiquinone-8 [cytosol]
   Genes: (cbdA and cbdB) or (cydB and cydA and cydX)
   MetaNetX MNXR97031

14. L-Lactate dehydrogenase (ubiquinone) (L_LACD2), EC 1.1.2.3
   L-Lactate + Ubiquinone-8 => Pyruvate + Ubiquinol-8  (cytosol)
   Genes: (ykgG and ykgE and ykgF) or lldD
   MetaNetX MNXR101273

15. Pyruvate oxidase (POX)
   H2O + Pyruvate + Ubiquinone-8 => Acetate + CO2 + Ubiquinol-8  (cytosol)
   Genes: poxB
   Rhea 29168, 29170; MetaNetX MNXR103067

16. NADPH Quinone Reductase (Ubiquinone-8) (NADPHQR2)
   H+ + NADPH + Ubiquinone-8 => NADP+ + Ubiquinol-8  (cytosol)
   Genes: mdaB
   Rhea 29114, 29112; MetaNetX MNXR101891

17. Polyphosphate kinase (PPK2)
   ATP + Diphosphate => ADP + Inorganic triphosphate  (cytosol)
   Genes: ppk

18. Polyphosphate kinase (PPK)
   ATP + Phosphate => ADP + Diphosphate  (cytosol)
   Genes: ppk

19. Nitrate reductase (Ubiquinol-8) (periplasm) (NO3R1pp)
   2 H+ [cytosol] + Nitrate [cytosol] + Ubiquinol-8 [cytosol] => H2O [cytosol] + 2 H+ [periplasm] + Nitrite [cytosol] + Ubiquinone-8 [cytosol]
   Genes: (narY and narZ and narW and narV) or (narG and narI and narJ and narH)
   Rhea 29149, 29148; MetaNetX MNXR101986

20. Nitrite Reductase (NADH) (NTRIR2x), EC 1.7.1.4, 1.7.1.15
   5 H+ + 3 NADH + Nitrite => 2 H2O + 3 NAD+ + Ammonium  (cytosol)
   Genes: nirD and nirB
   Rhea 24629, 24628; KEGG R00787; MetaNetX MNXR102062

21. D-lactate dehydrogenase (LDH_D2)
   D-Lactate + Ubiquinone-8 => Pyruvate + Ubiquinol-8  (cytosol)
   Genes: dld
   Rhea 29081, 29080; MetaNetX MNXR101039

22. Quinol monooxygenase (Ubiquinol-8) (QMO2)
   2 O2 + Ubiquinol-8 => 2 H+ + 2 Superoxide anion + Ubiquinone-8  (cytosol)
   Genes: ygiN
   Rhea 29176, 29178; MetaNetX MNXR103392

23. Hydrogenase (ubiquinone-8: 2 protons) (periplasm) (HYD1pp)
   Hydrogen [cytosol] + 2 H+ [cytosol] + Ubiquinone-8 [cytosol] => 2 H+ [periplasm] + Ubiquinol-8 [cytosol]
   Genes: (hyaB and hyaC and hyaA) or (hybC and hybO and hybA and hybB) or (hycD and hycC and hycB and hycF and hycE and hycG)
   Rhea 29062, 29061; MetaNetX MNXR100753

24. Cytochrome oxidase bo3 (ubiquinol-8: 4 protons) (periplasm) (CYTBO3_4pp)
   4 H+ [cytosol] + 0.5 O2 [cytosol] + Ubiquinol-8 [cytosol] => H2O [cytosol] + 4 H+ [periplasm] + Ubiquinone-8 [cytosol]
   Genes: cyoA and cyoB and cyoD and cyoC
   MetaNetX MNXR97036

25. Succinate dehydrogenase (irreversible) (SUCDi)
   Ubiquinone-8 + Succinate => Fumarate + Ubiquinol-8  (cytosol)
   Genes: sdhC and sdhD and sdhA and sdhB
   Rhea 29190, 29189; MetaNetX MNXR99641

26. NADH dehydrogenase (ubiquinone-8 & 3 protons) (periplasm) (NADH16pp), EC 1.6.5.3
   4 H+ [cytosol] + NADH [cytosol] + Ubiquinone-8 [cytosol] => 3 H+ [periplasm] + NAD+ [cytosol] + Ubiquinol-8 [cytosol]
   Genes: nuoK and nuoM and nuoF and nuoH and nuoL and nuoA and nuoN and nuoB and nuoG and nuoI and nuoC and nuoJ and nuoE
   MetaNetX MNXR101864

27. D-Carnitine-CoA Ligase (CRNDCAL2)
   ATP + CoA + D-Carnitine => ADP + D-carnitinyl-CoA + Phosphate  (cytosol)
   Genes: caiC
   Rhea 30544, 30543; MetaNetX MNXR96901

28. Carnitine-CoA Ligase (CRNCAL2)
   ATP + CoA + L-Carnitine => ADP + L-Carnitinyl-CoA + Phosphate  (cytosol)
   Genes: caiC
   MetaNetX MNXR96895

29. Formate dehydrogenase (quinone-8) (periplasm) (FDH4pp)
   Formate [periplasm] + 2 H+ [cytosol] + Ubiquinone-8 [cytosol] => CO2 [periplasm] + H+ [periplasm] + Ubiquinol-8 [cytosol]
   Genes: (fdoH and fdoG and fdoI) or (fdnG and fdnI and fdnH)
   Rhea 29077, 29075; MetaNetX MNXR99478

30. Glycerol-3-phosphate dehydrogenase (demethylmenaquinone-8) (G3PD7), EC 1.1.99.5
   2-Demethylmenaquinone 8 + Glycerol 3-phosphate => 2-Demethylmenaquinol 8 + Dihydroxyacetone phosphate  (cytosol)
   Genes: glpC and glpB and glpA
   MetaNetX MNXR99882

31. Trimethylamine N-oxide reductase (demethylmenaquinol 8) (TMAOR2)
   2-Demethylmenaquinol 8 + H+ + Trimethylamine N-oxide => 2-Demethylmenaquinone 8 + H2O + Trimethylamine  (cytosol)
   Genes: dmsB and dmsC and dmsA
   Rhea 30583, 30586; MetaNetX MNXR104880

32. NADH dehydrogenase (demethylmenaquinone-8 & 0 protons) (NADH9)
   2-Demethylmenaquinone 8 + H+ + NADH => 2-Demethylmenaquinol 8 + NAD+  (cytosol)
   Genes: ndh or wrbA or kefF or chrR
   Rhea 30509, 30510; MetaNetX MNXR101876

33. Dimethyl sulfoxide reductase (Demethylmenaquinol 8) (DMSOR2)
   2-Demethylmenaquinol 8 + Dimethyl sulfoxide => 2-Demethylmenaquinone 8 + Dimethyl sulfide + H2O  (cytosol)
   Genes: dmsB and dmsC and dmsA
   Rhea 30589, 30587; MetaNetX MNXR97531

34. NADPH Quinone Reductase (2-Demethylmenaquinone-8) (NADPHQR4)
   2-Demethylmenaquinone 8 + H+ + NADPH => 2-Demethylmenaquinol 8 + NADP+  (cytosol)
   Genes: mdaB
   Rhea 30511, 30513; MetaNetX MNXR101893

35. Trimethylamine N-oxide reductase (demethylmenaquinol 8) (periplasm) (TMAOR2pp)
   2-Demethylmenaquinol 8 [cytosol] + H+ [periplasm] + Trimethylamine N-oxide [periplasm] => 2-Demethylmenaquinone 8 [cytosol] + H2O [periplasm] + Trimethylamine [periplasm]
   Genes: (torA and torC) or (torZ and torY)
   MetaNetX MNXR104881

36. Hydrogenase (Demethylmenaquinone-8: 2 protons) (periplasm) (HYD3pp), EC 1.18.99.1
   2-Demethylmenaquinone 8 [cytosol] + Hydrogen [cytosol] + 2 H+ [cytosol] => 2-Demethylmenaquinol 8 [cytosol] + 2 H+ [periplasm]
   Genes: (hyaB and hyaC and hyaA) or (hybC and hybO and hybA and hybB)
   MetaNetX MNXR100755

37. Dimethyl sulfoxide reductase (Demethylmenaquinol 8) (periplasm) (DMSOR2pp)
   2-Demethylmenaquinol 8 [cytosol] + Dimethyl sulfoxide [periplasm] => 2-Demethylmenaquinone 8 [cytosol] + Dimethyl sulfide [periplasm] + H2O [periplasm]
   Genes: torZ and torY
   MetaNetX MNXR97532

38. NADH dehydrogenase (demethylmenaquinone-8 & 3 protons) (periplasm) (NADH18pp), EC 1.6.5.3
   2-Demethylmenaquinone 8 [cytosol] + 4 H+ [cytosol] + NADH [cytosol] => 2-Demethylmenaquinol 8 [cytosol] + 3 H+ [periplasm] + NAD+ [cytosol]
   Genes: nuoK and nuoM and nuoF and nuoH and nuoL and nuoA and nuoN and nuoB and nuoG and nuoI and nuoC and nuoJ and nuoE
   MetaNetX MNXR101866

39. NADH dehydrogenase (menaquinone-8 & 0 protons) (NADH10)
   H+ + Menaquinone 8 + NADH => Menaquinol 8 + NAD+  (cytosol)
   Genes: ndh or chrR or kefF or wrbA
   Rhea 29243, 29246; MetaNetX MNXR101863

40. Dimethyl sulfoxide reductase (Menaquinol 8) (DMSOR1)
   Dimethyl sulfoxide + Menaquinol 8 => Dimethyl sulfide + H2O + Menaquinone 8  (cytosol)
   Genes: (ynfG and ynfH and ynfF and ynfE) or (dmsB and dmsC and dmsA)
   Rhea 29206, 29203; MetaNetX MNXR97529

41. Glycerol-3-phosphate dehydrogenase (menaquinone-8) (G3PD6)
   Glycerol 3-phosphate + Menaquinone 8 => Dihydroxyacetone phosphate + Menaquinol 8  (cytosol)
   Genes: glpC and glpB and glpA
   Rhea 29223, 29226; MetaNetX MNXR99881

42. Trimethylamine N-oxide reductase (menaquinol 8) (TMAOR1)
   H+ + Menaquinol 8 + Trimethylamine N-oxide => H2O + Menaquinone 8 + Trimethylamine  (cytosol)
   Genes: (dmsB and dmsC and dmsA) or (ynfG and ynfH and ynfF and ynfE)
   Rhea 29281, 29282; MetaNetX MNXR104878

43. Hydrogenase (menaquinone8: 2 protons) (periplasm) (HYD2pp)
   Hydrogen [cytosol] + 2 H+ [cytosol] + Menaquinone 8 [cytosol] => 2 H+ [periplasm] + Menaquinol 8 [cytosol]
   Genes: (hyaB and hyaC and hyaA) or (hybC and hybO and hybA and hybB)
   Rhea 29052, 29051; MetaNetX MNXR100754

44. Nitrate reductase (Menaquinol-8) (periplasm) (NO3R2pp)
   2 H+ [cytosol] + Menaquinol 8 [cytosol] + Nitrate [cytosol] => H2O [cytosol] + 2 H+ [periplasm] + Menaquinone 8 [cytosol] + Nitrite [cytosol]
   Genes: (narY and narZ and narW and narV) or (narG and narI and narJ and narH)
   Rhea 29141, 29142; MetaNetX MNXR101988

45. L-Lactate dehydrogenase (menaquinone) (L_LACD3), EC 1.1.2.3
   L-Lactate + Menaquinone 8 => Menaquinol 8 + Pyruvate  (cytosol)
   Genes: (ykgE and ykgG and ykgF) or lldD
   MetaNetX MNXR101275

46. Trimethylamine N-oxide reductase (menaquinol 8) (periplasm) (TMAOR1pp)
   H+ [periplasm] + Menaquinol 8 [cytosol] + Trimethylamine N-oxide [periplasm] => H2O [periplasm] + Menaquinone 8 [cytosol] + Trimethylamine [periplasm]
   Genes: (torA and torC) or (torZ and torY)
   MetaNetX MNXR104879

47. NADPH Quinone Reductase (Menaquinone-8) (NADPHQR3)
   H+ + Menaquinone 8 + NADPH => Menaquinol 8 + NADP+  (cytosol)
   Genes: mdaB
   Rhea 29116, 29115; MetaNetX MNXR101892

48. Dimethyl sulfoxide reductase (Menaquinol 8) (periplasm) (DMSOR1pp)
   Dimethyl sulfoxide [periplasm] + Menaquinol 8 [cytosol] => Dimethyl sulfide [periplasm] + H2O [periplasm] + Menaquinone 8 [cytosol]
   Genes: torZ and torY
   MetaNetX MNXR97530

49. NADH dehydrogenase (menaquinone-8 & 3 protons) (periplasm) (NADH17pp), EC 1.6.5.3
   4 H+ [cytosol] + Menaquinone 8 [cytosol] + NADH [cytosol] => 3 H+ [periplasm] + Menaquinol 8 [cytosol] + NAD+ [cytosol]
   Genes: nuoK and nuoM and nuoF and nuoH and nuoL and nuoA and nuoN and nuoB and nuoG and nuoI and nuoC and nuoJ and nuoE
   MetaNetX MNXR101865

50. Cytochrome oxidase bd (menaquinol-8: 2 protons) (periplasm) (CYTBD2pp)
   2 H+ [cytosol] + Menaquinol 8 [cytosol] + 0.5 O2 [cytosol] => H2O [cytosol] + 2 H+ [periplasm] + Menaquinone 8 [cytosol]
   Genes: cbdA and cbdB
   MetaNetX MNXR97032

51. Formate Dehydrogenase (menaquinone-8) (periplasm) (FDH5pp)
   Formate [periplasm] + 2 H+ [cytosol] + Menaquinone 8 [cytosol] => CO2 [periplasm] + H+ [periplasm] + Menaquinol 8 [cytosol]
   Genes: (fdnG and fdnI and fdnH) or (fdoH and fdoG and fdoI)
   MetaNetX MNXR99480

52. Quinol monooxygenase (menaquinol 8) (QMO3)
   Menaquinol 8 + 2 O2 => 2 H+ + Menaquinone 8 + 2 Superoxide anion  (cytosol)
   Genes: ygiN
   Rhea 29186, 29184; MetaNetX MNXR103393

Genes: glpC, glpB, glpA, glpD, poxB, ndh, wrbA, kefF, chrR, ynfG, ynfH, ynfF, ynfE, dmsB, dmsC, dmsA, caiB, caiD, trxB, trxA, trxC, sthA, nirD, nirB, narY, narZ, narW, narV, narG, narI, narJ, narH, pntB, pntA, torA, torC, torZ, torY, atpI, atpC, atpG, atpH, atpA, atpD, atpB, atpF, atpE, gcd, yliI, hyaB, hyaC, hyaA, hybC, hybO, hybA, hybB, cbdA, cbdB, cydB, cydA, cydX, ykgE, ykgG, ykgF, lldD, mdaB, ppk, dld, ygiN, hycD, hycC, hycB, hycF, hycE, hycG, cyoA, cyoB, cyoD, cyoC, sdhC, sdhD, sdhA, sdhB, nuoK, nuoM, nuoF, nuoH, nuoL, nuoA, nuoN, nuoB, nuoG, nuoI, nuoC, nuoJ, nuoE, caiC, fdoH, fdoG, fdoI, fdnG, fdnI, fdnH